Purine synthesis in Helicobacter pylori A45
Subsystem of AGORA2 Helicobacter pylori A45, a genome-scale metabolic model of Helicobacter pylori A45, version 2.01. It holds 11 reactions and 6 genes.
Reactions are grouped by the subsystem they have in other AGORA2 strains.

1. adenylsuccinate lyase, EC 4.3.2.2
   N6-(1,2-Dicarboxyethyl)-AMP <-> AMP + Fumarate  (cytoplasm)
   Genes: C528_RS15325 or WP_001917434.1 or WP_001917434.1 or C528_RS15325

2. adenylosuccinate lyase, EC 4.3.2.2
   (S)-2-[5-Amino-1-(5-phospho-D-ribosyl)imidazole-4-carboxamido]succinate <-> 5-Amino-1-(5-Phospho-D-ribosyl)imidazole-4-carboxamide + Fumarate  (cytoplasm)
   Genes: WP_001917434.1 or C528_RS15325 or C528_RS15325 or WP_001917434.1

3. Phosphoribosylaminoimidazolecarboxamide Formyltransferase, EC 2.1.2.3
   10-Formyltetrahydrofolate + 5-Amino-1-(5-Phospho-D-ribosyl)imidazole-4-carboxamide <-> 5-Formamido-1-(5-phospho-D-ribosyl)imidazole-4-carboxamide + 5,6,7,8-Tetrahydrofolate  (cytoplasm)

4. IMP Cyclohydrolase, EC 2.1.2.3, 3.5.4.10
   H2O + IMP <-> 5-Formamido-1-(5-phospho-D-ribosyl)imidazole-4-carboxamide  (cytoplasm)

5. Glutamine Phosphoribosyldiphosphate Amidotransferase, EC 2.4.2.14
   L-glutamine + H2O + 5-Phospho-alpha-D-ribose 1-diphosphate -> L-glutamate + Diphosphate + 5-Phospho-beta-D-ribosylamine  (cytoplasm)
   Genes: WP_001917195.1 or C528_RS13750

6. phosphoribosylglycinamide synthetase, EC 6.3.4.13
   ATP + Glycine + 5-Phospho-beta-D-ribosylamine -> ADP + N1-(5-Phospho-D-ribosyl)glycinamide + H+ + phosphate  (cytoplasm)
   Genes: 1231719.3.1235.peg

7. phosphoribosylglycinamide formyltransferase, irreversible, EC 2.1.2.2
   10-Formyltetrahydrofolate + N1-(5-Phospho-D-ribosyl)glycinamide -> N2-Formyl-N1-(5-phospho-D-ribosyl)glycinamide + H+ + 5,6,7,8-Tetrahydrofolate  (cytoplasm)

8. Phosphoribosylformylglycinamidine Synthase, EC 6.3.5.3
   ATP + N2-Formyl-N1-(5-phospho-D-ribosyl)glycinamide + L-glutamine + H2O -> ADP + 2-(Formamido)-N1-(5-phospho-D-ribosyl)acetamidine + L-glutamate + H+ + phosphate  (cytoplasm)

9. phosphoribosylaminoimidazole synthase, EC 6.3.3.1
   ATP + 2-(Formamido)-N1-(5-phospho-D-ribosyl)acetamidine -> ADP + 5-amino-1-(5-phospho-D-ribosyl)imidazole + 2 H+ + phosphate  (cytoplasm)
   Genes: 1231719.3.1335_11.peg

10. Phosphoribosylaminoimidazole carboxylase, EC 4.1.1.21
   5-amino-1-(5-phospho-D-ribosyl)imidazole + ATP + Bicarbonate -> 5-amino-1-(5-phospho-D-ribosyl)imidazole-4-carboxylate + ADP + H+ + phosphate  (cytoplasm)

11. phosphoribosylaminoimidazolesuccinocarboxamide synthase, EC 6.3.2.6
   5-amino-1-(5-phospho-D-ribosyl)imidazole-4-carboxylate + L-aspartate + ATP -> (S)-2-[5-Amino-1-(5-phospho-D-ribosyl)imidazole-4-carboxamido]succinate + ADP + H+ + phosphate  (cytoplasm)

Genes: C528_RS15325, WP_001917434.1, WP_001917195.1, C528_RS13750, 1231719.3.1235.peg, 1231719.3.1335_11.peg